Fatty acid biosynthesis in Oscillatoria acuminata PCC 6304
Subsystem of Path2Models BMID000000142052, a genome-scale metabolic model of Oscillatoria acuminata PCC 6304. It holds 44 reactions and 16 genes.
The model assigns no subsystems; reactions are grouped by the KEGG pathway of their KEGG reaction, so a group may be only a fragment of its pathway. Arrows are two-way because the pipeline did not curate directions.

reaction | equation | compartment | EC | gene rule | PMID
R07765 | H(+) + NADH(2-) + (2E)-Octadecenoyl-[acp] ⇌ Octadecanoyl-[acyl-carrier protein] + NAD(+) | intracellular | 1.3.1.93 | Oscil6304_4734 | -
Acyl-[acyl-carrier-protein],hydrogen-donor:oxygen oxidoreductase | Oleoyl-[acyl-carrier protein] + 2 H2O + an oxidized electron acceptor ⇌ Octadecanoyl-[acyl-carrier protein] + AH2 + dioxygen | intracellular | 1.14.19.2 | Oscil6304_5631 or Oscil6304_5879 | -
Hexadecanoyl-[acyl-carrier protein]:malonyl-CoA C-acyltransferase(decarboxylating, oxoacyl- and enoyl-reducing) | H(+) + NADH(2-) + trans-Hexadec-2-enoyl-[acp] ⇌ NAD(+) + palmitoyl-[acyl-carrier protein] | intracellular | 1.3.1.9, 2.3.1.86 | Oscil6304_4734 | -
R07762 | CO(2) + 3-Oxostearoyl-[acp] + holo-[acyl-carrier protein] ⇌ carboxyacetyl-[acyl-carrier protein] + palmitoyl-[acyl-carrier protein] | intracellular | 2.3.1.179, 2.3.1.199, 2.3.1.41 | Oscil6304_3040 or Oscil6304_3598 | -
Hexadecanoyl-[acyl-carrier protein:malonyl-CoA C-acyltransferase(decarboxylating, oxoacyl- and enoyl-reducing and thioester-hydrolysing) | H(+) + trans-Hexadec-2-enoyl-[acp] + NADPH ⇌ NADP(+) + palmitoyl-[acyl-carrier protein] | intracellular | 1.3.1.10, 2.3.1.85 | Oscil6304_4734 | -
R07763 | H(+) + 3-Oxostearoyl-[acp] + NADPH ⇌ 3-Hydroxyoctadecanoyl-[acp] + NADP(+) | intracellular | 1.1.1.100 | Oscil6304_1628 or Oscil6304_3318 | -
R07764 | H2O + (2E)-Octadecenoyl-[acp] ⇌ 3-Hydroxyoctadecanoyl-[acp] | intracellular | 4.2.1.134 | Oscil6304_5970 | -
(3R)-3-Hydroxypalmitoyl-[acyl-carrier-protein]:NADP+ oxidoreductase | H(+) + 3-oxopalmitoyl-[acyl-carrier protein] + NADPH ⇌ (3R)-3-Hydroxypalmitoyl-[acyl-carrier protein] + NADP(+) | intracellular | 1.1.1.100, 2.3.1.85, 2.3.1.86 | Oscil6304_1628 or Oscil6304_3318 | -
(3R)-3-Hydroxypalmitoyl-[acyl-carrier-protein] hydro-lyase | H2O + trans-Hexadec-2-enoyl-[acp] ⇌ (3R)-3-Hydroxypalmitoyl-[acyl-carrier protein] | intracellular | 2.3.1.85, 2.3.1.86, 4.2.1.59, 4.2.1.61 | Oscil6304_5970 | -
(3R)-3-Hydroxytetradecanoyl-[acyl-carrier-protein]:NADP+ oxidoreductase | H(+) + 3-Oxotetradecanoyl-[acp] + NADPH ⇌ (3R)-3-Hydroxytetradecanoyl-[acyl-carrier protein] + NADP(+) | intracellular | 1.1.1.100, 2.3.1.85, 2.3.1.86 | Oscil6304_1628 or Oscil6304_3318 | -
(3R)-3-Hydroxypalmitoyl-[acyl-carrier-protein] hydro-lyase | H2O + trans-Tetradec-2-enoyl-[acp] ⇌ (3R)-3-Hydroxytetradecanoyl-[acyl-carrier protein] | intracellular | 2.3.1.85, 2.3.1.86, 4.2.1.59, 4.2.1.61 | Oscil6304_5970 | -
(3R)-3-Hydroxydodecanoyl-[acyl-carrier-protein]:NADP+ oxidoreductase | H(+) + 3-Oxododecanoyl-[acp] + NADPH ⇌ (R)-3-Hydroxydodecanoyl-[acp] + NADP(+) | intracellular | 1.1.1.100, 2.3.1.85, 2.3.1.86 | Oscil6304_1628 or Oscil6304_3318 | -
(3R)-3-Hydroxybutanoyl-[acyl-carrier-protein] hydro-lyase | H2O + trans-Dodec-2-enoyl-[acp] ⇌ (R)-3-Hydroxydodecanoyl-[acp] | intracellular | 2.3.1.85, 2.3.1.86, 4.2.1.58, 4.2.1.59, 4.2.1.60, 4.2.1.61 | Oscil6304_5970 | -
(3R)-3-Hydroxydecanoyl-[acyl-carrier-protein]:NADP+ oxidoreductase | H(+) + 3-Oxodecanoyl-[acp] + NADPH ⇌ (3R)-3-Hydroxydecanoyl-[acyl-carrier protein] + NADP(+) | intracellular | 1.1.1.100, 2.3.1.85, 2.3.1.86 | Oscil6304_1628 or Oscil6304_3318 | -
(3R)-3-Hydroxybutanoyl-[acyl-carrier-protein] hydro-lyase | H2O + trans-Dec-2-enoyl-[acp] ⇌ (3R)-3-Hydroxydecanoyl-[acyl-carrier protein] | intracellular | 2.3.1.85, 2.3.1.86, 4.2.1.58, 4.2.1.59, 4.2.1.60, 4.2.1.61 | Oscil6304_5970 | -
(3R)-3-Hydroxyoctanoyl-[acyl-carrier-protein]:NADP+ oxidoreductase | H(+) + 3-Oxooctanoyl-[acp] + NADPH ⇌ (3R)-3-Hydroxyoctanoyl-[acyl-carrier protein] + NADP(+) | intracellular | 1.1.1.100, 2.3.1.85, 2.3.1.86 | Oscil6304_1628 or Oscil6304_3318 | -
(3R)-3-Hydroxybutanoyl-[acyl-carrier-protein] hydro-lyase | H2O + trans-Oct-2-enoyl-[acp] ⇌ (3R)-3-Hydroxyoctanoyl-[acyl-carrier protein] | intracellular | 2.3.1.85, 2.3.1.86, 4.2.1.58, 4.2.1.59, 4.2.1.61 | Oscil6304_5970 | -
(3R)-3-Hydroxyhexanoyl-[acyl-carrier-protein]:NADP+ oxidoreductase | H(+) + 3-Oxohexanoyl-[acp] + NADPH ⇌ (R)-3-Hydroxyhexanoyl-[acp] + NADP(+) | intracellular | 1.1.1.100, 2.3.1.85, 2.3.1.86 | Oscil6304_1628 or Oscil6304_3318 | -
(3R)-3-Hydroxybutanoyl-[acyl-carrier-protein] hydro-lyase | H2O + trans-Hex-2-enoyl-[acp] ⇌ (R)-3-Hydroxyhexanoyl-[acp] | intracellular | 2.3.1.85, 2.3.1.86, 4.2.1.58, 4.2.1.59 | Oscil6304_5970 | -
(3R)-3-Hydroxybutanoyl-[acyl-carrier protein]:NADP+ oxidoreductase | H(+) + acetoacetyl-[acyl-carrier protein] + NADPH ⇌ NADP(+) + (3R)-3-Hydroxybutanoyl-[acyl-carrier protein] | intracellular | 1.1.1.100, 2.3.1.85, 2.3.1.86 | Oscil6304_1628 or Oscil6304_3318 | -
(3R)-3-Hydroxybutanoyl-[acyl-carrier-protein] hydro-lyase | H2O + But-2-enoyl-[acyl-carrier protein] ⇌ (3R)-3-Hydroxybutanoyl-[acyl-carrier protein] | intracellular | 4.2.1.58, 4.2.1.59 | Oscil6304_5970 | -
Tetradecanoyl-[acyl-carrier protein]:malonyl-CoA C-acyltransferase(decarboxylating, oxoacyl- and enoyl-reducing and thioester-hydrolysing) | H(+) + trans-Tetradec-2-enoyl-[acp] + NADPH ⇌ NADP(+) + myristoyl-[acyl-carrier protein] | intracellular | 1.3.1.10, 2.3.1.85 | Oscil6304_4734 | -
Tetradecanoyl-[acyl-carrier protein]:malonyl-[acyl-carrier-protein] C-acyltransferase (decarboxylating) | CO(2) + 3-oxopalmitoyl-[acyl-carrier protein] + holo-[acyl-carrier protein] ⇌ carboxyacetyl-[acyl-carrier protein] + myristoyl-[acyl-carrier protein] | intracellular | 2.3.1.179, 2.3.1.180, 2.3.1.41, 2.3.1.85, 2.3.1.86 | Oscil6304_3040 or Oscil6304_3598 | -
Acyl-[acyl-carrier-protein]:malonyl-[acyl-carrier-protein] C-acyltransferase (decarboxylating) | acetyl-[acyl-carrier protein] + carboxyacetyl-[acyl-carrier protein] ⇌ acetoacetyl-[acyl-carrier protein] + CO(2) + holo-[acyl-carrier protein] | intracellular | 2.3.1.179, 2.3.1.180, 2.3.1.41, 2.3.1.85, 2.3.1.86 | Oscil6304_4891 or Oscil6304_5382 or Oscil6304_3040 or Oscil6304_3598 | -
acetyl-CoA:[acyl-carrier-protein] S-acetyltransferase | CoA + acetyl-[acyl-carrier protein] ⇌ acetyl-CoA(4-) + holo-[acyl-carrier protein] | intracellular | 2.3.1.179, 2.3.1.180, 2.3.1.38, 2.3.1.41, 2.3.1.85, 2.3.1.86 | Oscil6304_4891 or Oscil6304_5382 | -
dodecanoyl-[acyl-carrier-protein]:malonyl-[acyl-carrier-protein] C-acyltransferase (decarboxylating) | CO(2) + 3-Oxotetradecanoyl-[acp] + holo-[acyl-carrier protein] ⇌ carboxyacetyl-[acyl-carrier protein] + a dodecanoyl-[acp] | intracellular | 2.3.1.179, 2.3.1.180, 2.3.1.41, 2.3.1.85, 2.3.1.86 | Oscil6304_3040 or Oscil6304_3598 | -
Dodecanoyl-[acyl-carrier protein]:malonyl-CoA C-acyltransferase(decarboxylating, oxoacyl- and enoyl-reducing) | H(+) + NADH(2-) + trans-Dodec-2-enoyl-[acp] ⇌ a dodecanoyl-[acp] + NAD(+) | intracellular | 1.3.1.9, 2.3.1.86 | Oscil6304_4734 | -
Dodecanoyl-[acyl-carrier protein]: malonyl-CoA C-acyltransferase(decarboxylating, oxoacyl- and enoyl-reducing and thioester-hydrolysing) | H(+) + trans-Dodec-2-enoyl-[acp] + NADPH ⇌ NADP(+) + a dodecanoyl-[acp] | intracellular | 1.3.1.10, 2.3.1.85 | Oscil6304_4734 | -
Decanoyl-[acyl-carrier protein]:malonyl-CoA C-acyltransferase(decarboxylating, oxoacyl- and enoyl-reducing and thioester-hydrolysing) | H(+) + trans-Dec-2-enoyl-[acp] + NADPH ⇌ decanoyl-[acyl-carrier protein] + NADP(+) | intracellular | 1.3.1.10, 2.3.1.85 | Oscil6304_4734 | -
Decanoyl-[acyl-carrier protein]:malonyl-[acyl-carrier-protein] C-acyltransferase (decarboxylating) | CO(2) + 3-Oxododecanoyl-[acp] + holo-[acyl-carrier protein] ⇌ decanoyl-[acyl-carrier protein] + carboxyacetyl-[acyl-carrier protein] | intracellular | 2.3.1.179, 2.3.1.180, 2.3.1.41, 2.3.1.85, 2.3.1.86 | Oscil6304_3040 or Oscil6304_3598 | -
Decanoyl-[acyl-carrier protein]:malonyl-CoA C-acyltransferase(decarboxylating, oxoacyl- and enoyl-reducing) | H(+) + NADH(2-) + trans-Dec-2-enoyl-[acp] ⇌ decanoyl-[acyl-carrier protein] + NAD(+) | intracellular | 1.3.1.9, 2.3.1.86 | Oscil6304_4734 | -
Tetradecanoyl-[acyl-carrier protein]:malonyl-CoA C-acyltransferase(decarboxylating, oxoacyl- and enoyl-reducing) | H(+) + NADH(2-) + trans-Tetradec-2-enoyl-[acp] ⇌ myristoyl-[acyl-carrier protein] + NAD(+) | intracellular | 1.3.1.9, 2.3.1.86 | Oscil6304_4734 | -
Octanoyl-[acyl-carrier protein]:malonyl-CoA C-acyltransferase(decarboxylating, oxoacyl- and enoyl-reducing) | H(+) + NADH(2-) + trans-Oct-2-enoyl-[acp] ⇌ NAD(+) + octanoyl-[acyl-carrier protein] | intracellular | 1.3.1.9, 2.3.1.86 | Oscil6304_4734 | -
Hexanoyl-[acyl-carrier protein]:malonyl-CoA C-acyltransferase(decarboxylating, oxoacyl- and enoyl-reducing) | H(+) + NADH(2-) + trans-Hex-2-enoyl-[acp] ⇌ Hexanoyl-[acp] + NAD(+) | intracellular | 1.3.1.9, 2.3.1.86 | Oscil6304_4734 | -
hexanoyl-[acyl-carrier protein]:malonyl-[acyl-carrier-protein] C-acyltransferase (decarboxylating) | CO(2) + 3-Oxooctanoyl-[acp] + holo-[acyl-carrier protein] ⇌ carboxyacetyl-[acyl-carrier protein] + Hexanoyl-[acp] | intracellular | 2.3.1.179, 2.3.1.180, 2.3.1.41, 2.3.1.85, 2.3.1.86 | Oscil6304_3040 or Oscil6304_3598 | -
Hexanoyl-[acyl-carrier protein]:oxoacyl- and enoyl-reducing and thioester-hydrolysing) | H(+) + trans-Hex-2-enoyl-[acp] + NADPH ⇌ Hexanoyl-[acp] + NADP(+) | intracellular | 1.3.1.10, 2.3.1.85 | Oscil6304_4734 | -
Octanoyl-[acyl-carrier protein]:malonyl-CoA C-acyltransferase(decarboxylating, oxoacyl- and enoyl-reducing and thioester-hydrolysing) | H(+) + trans-Oct-2-enoyl-[acp] + NADPH ⇌ NADP(+) + octanoyl-[acyl-carrier protein] | intracellular | 1.3.1.10, 2.3.1.85 | Oscil6304_4734 | -
Butyryl-[acyl-carrier protein]:malonyl-CoA C-acyltransferase(decarboxylating, oxoacyl- and enoyl-reducing and thioester-hydrolysing) | H(+) + But-2-enoyl-[acyl-carrier protein] + NADPH ⇌ Butyryl-[acp] + NADP(+) | intracellular | 1.3.1.10 | Oscil6304_4734 | -
butyryl-[acyl-carrier protein]:malonyl-[acyl-carrier-protein] C-acyltransferase (decarboxylating) | CO(2) + 3-Oxohexanoyl-[acp] + holo-[acyl-carrier protein] ⇌ carboxyacetyl-[acyl-carrier protein] + Butyryl-[acp] | intracellular | 2.3.1.179, 2.3.1.180, 2.3.1.41, 2.3.1.85, 2.3.1.86 | Oscil6304_3040 or Oscil6304_3598 | -
Butyryl-[acyl-carrier protein]:malonyl-CoA C-acyltransferase(decarboxylating, oxoacyl- and enoyl-reducing) | H(+) + NADH(2-) + But-2-enoyl-[acyl-carrier protein] ⇌ Butyryl-[acp] + NAD(+) | intracellular | 1.3.1.9, 2.3.1.86 | Oscil6304_4734 | -
Octanoyl-[acyl-carrier protein]:malonyl-[acyl-carrier-protein] C-acyltransferase (decarboxylating) | CO(2) + 3-Oxodecanoyl-[acp] + holo-[acyl-carrier protein] ⇌ carboxyacetyl-[acyl-carrier protein] + octanoyl-[acyl-carrier protein] | intracellular | 2.3.1.179, 2.3.1.180, 2.3.1.41, 2.3.1.85, 2.3.1.86 | Oscil6304_3040 or Oscil6304_3598 | -
Malonyl-CoA:[acyl-carrier-protein] S-malonyltransferase | CoA + carboxyacetyl-[acyl-carrier protein] ⇌ malonyl-CoA(5-) + holo-[acyl-carrier protein] | intracellular | 2.3.1.0, 2.3.1.39, 2.3.1.85, 2.3.1.86 | Oscil6304_4892 | -
Acetyl-CoA:carbon-dioxide ligase (ADP-forming) | H(+) + malonyl-CoA(5-) + ADP + phosphate ⇌ acetyl-CoA(4-) + ATP + bicarbonate | intracellular | 6.4.1.2 | Oscil6304_0004 or Oscil6304_0608 or Oscil6304_2072 or Oscil6304_2842 | -
Palmitate:CoA ligase (AMP-forming) | diphosphate(3-) + AMP + palmitoyl-CoA ⇌ palmitate + CoA + ATP | intracellular | 6.2.1.12, 6.2.1.3 | Oscil6304_0038 | -